gapfilled_model (danielriosgarza/state_of_the_art_gapfilling): Propanoate metabolism
Organism: an organism or community that the file does not name
6 reactions.
The model file names no subsystems; reactions are grouped by the subsystem or pathway that their identifiers have in BiGG, VMH, KEGG or MetaCyc, so a group may be only a fragment of its pathway.

reaction | equation | compartment | EC | gene rule | PMID
rxn00289_c: (2S,3R)-3-Hydroxybutane-1,2,3-tricarboxylate pyruvate-lyase | Methylisocitrate <=> Pyruvate + Succinate | cytosol | 4.1.3.30 | - | -
rxn00669_c: Propanoate:CoA ligase (ADP-forming) | ATP + CoA + Propionate <=> ADP + Phosphate + Propionyl-CoA | cytosol | 6.2.1.13 | - | -
rxn00679_c: 2-Methylcitrate oxaloacetate-lyase | H2O + Oxaloacetate + Propionyl-CoA => CoA + H+ + 2-Methylcitrate | cytosol | 2.3.3.5, 4.1.3.31 | - | -
rxn03060_c: 2-Hydroxybutane-1,2,3-tricarboxylate hydro-lyase | 2-Methylcitrate <=> H2O + cis-2-Methylaconitate | cytosol | 4.2.1.79 | - | -
rxn00670_c: acetyl-CoA:phosphate acetyltransferase | Phosphate + Propionyl-CoA <=> CoA + Propionyl phosphate | cytosol | 2.3.1.-, 2.3.1.222, 2.3.1.8 | - | -
rxn00985_c: ATP:acetate phosphotransferase | ATP + Propionate <=> ADP + Propionyl phosphate | cytosol | 2.7.2.1, 2.7.2.15 | - | -